One subsystem of Vibrio cholerae O395 (ModelSEED/ProjectNotebooks), a genome-scale metabolic model of Vibrio cholerae O395: 5 reactions and 3 genes.
The model file names no subsystems; reactions are grouped by the subsystem or pathway that their identifiers have in BiGG, VMH, KEGG or MetaCyc, so a group may be only a fragment of its pathway.

- TTP + Glucose-1-phosphate <-> dTDPglucose + PPi in the cytosol. dTTP:alpha-D-glucose-1-phosphate thymidylyltransferase (EC 2.7.7.24), encoded by GAP.
- dTDPglucose -> dTDP-4-oxo-6-deoxy-D-glucose + H2O in the cytosol. dTDPglucose 4,6-hydro-lyase (EC 4.2.1.46), encoded by INITIAL.
- dTDP-4-oxo-6-deoxy-D-glucose <-> dTDP-4-oxo-L-rhamnose in the cytosol. dTDP-4-dehydro-6-deoxy-D-glucose 3,5-epimerase (EC 5.1.3.13), encoded by INITIAL.
- dTDP-rhamnose + NADP <-> H+ + dTDP-4-oxo-L-rhamnose + NADPH in the cytosol. dTDP-6-deoxy-L-mannose:NADP+ 4-oxidoreductase (EC 1.1.1.133), encoded by INITIAL.
- H2O + Inositol 3-phosphate -> L-Inositol + H+ + Phosphate in the cytosol. 1D-myo-Inositol 3-phosphate phosphahydrolase (EC 3.1.3.25), encoded by peg_1100.

Genes: GAP, INITIAL, peg_1100

Subsystem: Streptomycin biosynthesis